Alanine, aspartate and glutamate metabolism in Blautia hansenii DSM 20583
Subsystem of . (ModelSEED/MicrobiomeNotebooks), a genome-scale metabolic model of Blautia hansenii DSM 20583. It holds 17 reactions and 24 genes.
The model file names no subsystems; reactions are grouped by the subsystem or pathway that their identifiers have in BiGG, VMH, KEGG or MetaCyc, so a group may be only a fragment of its pathway.

1. Carbon-dioxide:ammonia ligase (ADP-forming,carbamate-phosphorylating), EC 6.3.4.16, 6.3.4.16-
   H2O + 2 ATP + CO2 + NH3 → 2 ADP + Phosphate + 3 H+ + Carbamoylphosphate  (cytosol)
   Genes: KPMKPI_13885

2. L-Alanine:NAD+ oxidoreductase (deaminating), EC 1.4.1.1
   H2O + NAD + L-Alanine ⇌ NADH + NH3 + Pyruvate + H+  (cytosol)
   Genes: KPMKPI_05265

3. L-Alanine:2-oxoglutarate aminotransferase, EC 2.6.1.2
   2-Oxoglutarate + L-Alanine ⇌ Pyruvate + L-Glutamate  (cytosol)
   Genes: KPMKPI_04755

4. L-glutamine:D-fructose-6-phosphate isomerase (deaminating), EC 2.6.1.16
   L-Glutamine + D-fructose-6-phosphate ⇌ L-Glutamate + D-Glucosamine phosphate  (cytosol)
   Genes: KPMKPI_00540

5. L-Glutamate:ammonia ligase (ADP-forming), EC 6.3.1.2
   ATP + NH3 + L-Glutamate → ADP + Phosphate + L-Glutamine + H+  (cytosol)
   Genes: KPMKPI_12625 or KPMKPI_13910 or KPMKPI_13930 or KPMKPI_12625 or KPMKPI_13910

6. L-aspartate:L-glutamine amido-ligase (AMP-forming), EC 6.3.5.4
   H2O + ATP + L-Aspartate + L-Glutamine → PPi + AMP + L-Glutamate + 2 H+ + L-Asparagine  (cytosol)
   Genes: KPMKPI_10950 or KPMKPI_13905

7. L-Glutamate:NADP+ oxidoreductase (deaminating), EC 1.4.1.3, 1.4.1.4
   H2O + NADP + L-Glutamate ⇌ NADPH + NH3 + 2-Oxoglutarate + H+  (cytosol)
   Genes: KPMKPI_05420 or KPMKPI_04900 or KPMKPI_13920

8. L-Aspartate:2-oxoglutarate aminotransferase, EC 2.6.1.1
   2-Oxoglutarate + L-Aspartate ⇌ L-Glutamate + Oxaloacetate  (cytosol)
   Genes: KPMKPI_01760 or KPMKPI_01760

9. L-glutamate 1-carboxy-lyase (4-aminobutanoate-forming), EC 4.1.1.15
   L-Glutamate + H+ → CO2 + GABA  (cytosol)
   Genes: KPMKPI_13340

10. L-Glutamate:NADP+ oxidoreductase (transaminating), EC 1.4.1.13
   NADP + 2 L-Glutamate ⇌ NADPH + 2-Oxoglutarate + L-Glutamine + H+  (cytosol)
   Genes: KPMKPI_04900 or KPMKPI_13920

11. L-Glutamine amidohydrolase, EC 3.5.1.2, 3.5.1.38, 6.3.5.4
   H2O + L-Glutamine → NH3 + L-Glutamate  (cytosol)
   Genes: KPMKPI_12975 and KPMKPI_04150 and KPMKPI_05790 and (KPMKPI_04155 or KPMKPI_08550)

12. L-Asparagine amidohydrolase, EC 3.5.1.1, 3.5.1.38
   H2O + L-Asparagine → NH3 + L-Aspartate  (cytosol)
   Genes: KPMKPI_01640

13. L-Aspartic acid:oxygen oxidoreductase (deaminating), EC 1.4.3.16, 1.4.3.2
   H2O + O2 + L-Aspartate → NH3 + H2O2 + Oxaloacetate  (cytosol)
   Genes: KPMKPI_08760

14. L-Aspartate:ammonia ligase (AMP-forming), EC 6.3.1.1, 6.3.5.4
   ATP + NH3 + L-Aspartate → PPi + AMP + 2 H+ + L-Asparagine  (cytosol)
   Genes: KPMKPI_02675

15. L-Citrulline:L-aspartate ligase (AMP-forming), EC 6.3.4.5
   ATP + L-Aspartate + Citrulline → PPi + AMP + 2 H+ + L-Argininosuccinate  (cytosol)
   Genes: KPMKPI_03725

16. 2-(Nomega-L-arginino)succinate arginine-lyase (fumarate-forming), EC 4.3.2.1
   L-Argininosuccinate ⇌ L-Arginine + Fumarate  (cytosol)
   Genes: KPMKPI_08615

17. L-Alanine:glyoxylate aminotransferase, EC 2.6.1.44
   L-Alanine + Glyoxalate → Pyruvate + Glycine  (cytosol)

Genes: KPMKPI_08760, KPMKPI_10950, KPMKPI_13905, KPMKPI_04755, KPMKPI_08615, KPMKPI_02675, KPMKPI_00540, KPMKPI_12625, KPMKPI_13910, KPMKPI_13930, KPMKPI_13885, KPMKPI_12975, KPMKPI_04150, KPMKPI_05790, KPMKPI_04155, KPMKPI_08550, KPMKPI_05420, KPMKPI_04900, KPMKPI_13920, KPMKPI_05265, KPMKPI_01760, KPMKPI_13340, KPMKPI_03725, KPMKPI_01640